BiGGr 562_58452: Pyruvate metabolism
Organism: Escherichia coli (genome 562.58452)
9 reactions and 34 genes.
The model file names no subsystems; reactions are grouped by the subsystem or pathway that their identifiers have in BiGG, VMH, KEGG or MetaCyc, so a group may be only a fragment of its pathway.

1. acetate kinase, EC 2.7.2.1, 2.7.2.15
   acetate + ATP(4-) <-> acetyl phosphate(2-) + ADP(3-)  (cytosol)
   Genes: OKBOCJPD_01389 or OKBOCJPD_01842 or OKBOCJPD_00599

2. phosphotransacetylase, EC 2.3.1.8
   acetyl-CoA(4-) + phosphate <-> acetyl phosphate(2-) + coenzyme A(4-)  (cytosol)
   Genes: OKBOCJPD_01388 or OKBOCJPD_01227

3. acetaldehyde dehydrogenase (acetylating), EC 1.2.1.10
   acetaldehyde + coenzyme A(4-) + NAD(1-) <-> acetyl-CoA(4-) + hydron + NADH(2-)  (cytosol)
   Genes: OKBOCJPD_03359 or OKBOCJPD_02504

4. alcohol dehydrogenase (ethanol), EC 1.1.1.1, 1.1.1.71
   ethanol + NAD(1-) <-> acetaldehyde + hydron + NADH(2-)  (cytosol)
   Genes: OKBOCJPD_02504 or OKBOCJPD_02239

5. oxaloacetate decarboxylase, EC 1.1.1.38, 1.1.1.40, 4.1.1.3
   hydron + oxaloacetate(2-) -> CO2 + pyruvate  (cytosol)
   Genes: OKBOCJPD_01841

6. pyruvate formate lyase, EC 2.3.1.54
   coenzyme A(4-) + pyruvate -> acetyl-CoA(4-) + formate  (cytosol)
   Genes: (OKBOCJPD_02835 and OKBOCJPD_02834) or (OKBOCJPD_02835 and OKBOCJPD_00600) or (OKBOCJPD_04173 and OKBOCJPD_04172) or (OKBOCJPD_02835 and OKBOCJPD_02834 and OKBOCJPD_01102)

7. Formate-hydrogen lyase
   formate + hydron -> CO2 + dihydrogen  (cytosol)
   Genes: (OKBOCJPD_04041 and OKBOCJPD_01193 and OKBOCJPD_01195 and OKBOCJPD_01197 and OKBOCJPD_01201 and OKBOCJPD_01200 and OKBOCJPD_01196 and OKBOCJPD_01192 and OKBOCJPD_01194 and OKBOCJPD_01198 and OKBOCJPD_01202) or (OKBOCJPD_04041 and OKBOCJPD_00969 and OKBOCJPD_00968 and OKBOCJPD_00967 and OKBOCJPD_00971 and OKBOCJPD_00970 and OKBOCJPD_00972) Closed in the default model.

8. D-lactate dehydrogenase, EC 1.1.1.28
   (R)-lactate + NAD(1-) <-> hydron + NADH(2-) + pyruvate  (cytosol)
   Genes: OKBOCJPD_02335

9. acetyl-CoA synthetase, EC 6.2.1.1
   acetate + ATP(4-) + coenzyme A(4-) -> acetyl-CoA(4-) + adenosine 5'-monophosphate(2-) + diphosphate(3-)  (cytosol)
   Genes: OKBOCJPD_04052